Fatty acid metabolism - Flavobacterium flavipigmentatum
KEGG pathway ffv01212
Organism: Flavobacterium flavipigmentatum (Prokaryotes > Bacteria > Bacteroidota > Flavobacterium)
The steps and any description are KEGG's general ones. This genome's genes are matched to them by orthology.
Class: Pathway map

[Fatty acid biosynthesis, elongation (module M00083, complete in this genome)]
Step 1: Acetyl-[acyl-carrier protein] + Malonyl-[acyl-carrier protein] => Acetoacetyl-[acp]. Acetyl-[acyl-carrier protein] + Malonyl-[acyl-carrier protein] <=> Acetoacetyl-[acp] + CO2 + Acyl-carrier protein (R04355, EC 2.3.1.179, 2.3.1.41). Catalysed by 3-oxoacyl-[acyl-carrier-protein] synthase I: LNP22_05540, LNP22_05555, LNP22_05620, LNP22_16730; 3-oxoacyl-[acyl-carrier-protein] synthase II: fabF (LNP22_05780).
Step 2: Acetoacetyl-[acp] => (3R)-3-Hydroxybutanoyl-[acyl-carrier protein]. (3R)-3-Hydroxybutanoyl-[acyl-carrier protein] + NADP+ <=> Acetoacetyl-[acp] + NADPH + H+ (R04533, EC 1.1.1.100). Catalysed by 3-oxoacyl-[acyl-carrier protein] reductase: fabG (LNP22_05625), fabG (LNP22_12685), LNP22_13065, LNP22_13075.
Step 3: (3R)-3-Hydroxybutanoyl-[acyl-carrier protein] => But-2-enoyl-[acyl-carrier protein]. (3R)-3-Hydroxybutanoyl-[acyl-carrier protein] <=> But-2-enoyl-[acyl-carrier protein] + H2O (R04428, EC 4.2.1.59). Catalysed by 3-hydroxyacyl-[acyl-carrier-protein] dehydratase: LNP22_05510, LNP22_16725; UDP-3-O-[3-hydroxymyristoyl] N-acetylglucosamine deacetylase / 3-hydroxyacyl-[acyl-carrier-protein] dehydratase: LNP22_12615.
Step 4: But-2-enoyl-[acyl-carrier protein] => Butyryl-[acp]. Butyryl-[acp] + NAD+ <=> But-2-enoyl-[acyl-carrier protein] + NADH + H+ (R04429, EC 1.3.1.9). Catalysed by enoyl-[acyl-carrier protein] reductase / trans-2-enoyl-CoA reductase (NAD+): LNP22_12350; enoyl-[acyl-carrier protein] reductase II: LNP22_11165.
Step 5: Butyryl-[acp] + Malonyl-[acyl-carrier protein] => 3-Oxohexanoyl-[acp]. Butyryl-[acp] + Malonyl-[acyl-carrier protein] <=> 3-Oxohexanoyl-[acp] + CO2 + Acyl-carrier protein (R04952, EC 2.3.1.179, 2.3.1.41). Catalysed by 3-oxoacyl-[acyl-carrier-protein] synthase I: LNP22_05540, LNP22_05555, LNP22_05620, LNP22_16730; 3-oxoacyl-[acyl-carrier-protein] synthase II: fabF.
Step 6: 3-Oxohexanoyl-[acp] => (3R)-3-Hydroxyhexanoyl-[acyl-carrier protein]. (3R)-3-Hydroxyhexanoyl-[acyl-carrier protein] + NADP+ <=> 3-Oxohexanoyl-[acp] + NADPH + H+ (R04953, EC 1.1.1.100). Catalysed by 3-oxoacyl-[acyl-carrier protein] reductase: fabG, LNP22_13065, LNP22_13075.
Step 7: (3R)-3-Hydroxyhexanoyl-[acyl-carrier protein] => trans-Hex-2-enoyl-[acp]. (3R)-3-Hydroxyhexanoyl-[acyl-carrier protein] <=> trans-Hex-2-enoyl-[acp] + H2O (R04954, EC 4.2.1.59). Catalysed by 3-hydroxyacyl-[acyl-carrier-protein] dehydratase: LNP22_05510, LNP22_16725; UDP-3-O-[3-hydroxymyristoyl] N-acetylglucosamine deacetylase / 3-hydroxyacyl-[acyl-carrier-protein] dehydratase: LNP22_12615.
Step 8: trans-Hex-2-enoyl-[acp] => Hexanoyl-[acp]. Hexanoyl-[acp] + NAD+ <=> trans-Hex-2-enoyl-[acp] + NADH + H+ (R04955, EC 1.3.1.9). Catalysed by enoyl-[acyl-carrier protein] reductase / trans-2-enoyl-CoA reductase (NAD+): LNP22_12350; enoyl-[acyl-carrier protein] reductase II: LNP22_11165.
Step 9: Hexanoyl-[acp] + Malonyl-[acyl-carrier protein] => 3-Oxooctanoyl-[acp]. Hexanoyl-[acp] + Malonyl-[acyl-carrier protein] <=> 3-Oxooctanoyl-[acp] + CO2 + Acyl-carrier protein (R04957, EC 2.3.1.179, 2.3.1.41). Catalysed by 3-oxoacyl-[acyl-carrier-protein] synthase I: LNP22_05540, LNP22_05555, LNP22_05620, LNP22_16730; 3-oxoacyl-[acyl-carrier-protein] synthase II: fabF.
Step 10: 3-Oxooctanoyl-[acp] => (3R)-3-Hydroxyoctanoyl-[acyl-carrier protein]. (3R)-3-Hydroxyoctanoyl-[acyl-carrier protein] + NADP+ <=> 3-Oxooctanoyl-[acp] + NADPH + H+ (R04536, EC 1.1.1.100). Catalysed by 3-oxoacyl-[acyl-carrier protein] reductase: fabG, LNP22_13065, LNP22_13075.
Step 11: (3R)-3-Hydroxyoctanoyl-[acyl-carrier protein] => trans-Oct-2-enoyl-[acp]. (3R)-3-Hydroxyoctanoyl-[acyl-carrier protein] <=> trans-Oct-2-enoyl-[acp] + H2O (R04537, EC 4.2.1.59). Catalysed by 3-hydroxyacyl-[acyl-carrier-protein] dehydratase: LNP22_05510, LNP22_16725; UDP-3-O-[3-hydroxymyristoyl] N-acetylglucosamine deacetylase / 3-hydroxyacyl-[acyl-carrier-protein] dehydratase: LNP22_12615.
Step 12: trans-Oct-2-enoyl-[acp] => Octanoyl-[acp]. Octanoyl-[acp] + NAD+ <=> trans-Oct-2-enoyl-[acp] + NADH + H+ (R04958, EC 1.3.1.9). Catalysed by enoyl-[acyl-carrier protein] reductase / trans-2-enoyl-CoA reductase (NAD+): LNP22_12350; enoyl-[acyl-carrier protein] reductase II: LNP22_11165.
Step 13: Octanoyl-[acp] + Malonyl-[acyl-carrier protein] => 3-Oxodecanoyl-[acp]. Octanoyl-[acp] + Malonyl-[acyl-carrier protein] <=> 3-Oxodecanoyl-[acp] + CO2 + Acyl-carrier protein (R04960, EC 2.3.1.179, 2.3.1.41). Catalysed by 3-oxoacyl-[acyl-carrier-protein] synthase I: LNP22_05540, LNP22_05555, LNP22_05620, LNP22_16730; 3-oxoacyl-[acyl-carrier-protein] synthase II: fabF.
Step 14: 3-Oxodecanoyl-[acp] => (3R)-3-Hydroxydecanoyl-[acyl-carrier protein]. (3R)-3-Hydroxydecanoyl-[acyl-carrier protein] + NADP+ <=> 3-Oxodecanoyl-[acp] + NADPH (R04534, EC 1.1.1.100). Catalysed by 3-oxoacyl-[acyl-carrier protein] reductase: fabG, LNP22_13065, LNP22_13075.
Step 15: (3R)-3-Hydroxydecanoyl-[acyl-carrier protein] => trans-Dec-2-enoyl-[acp]. (3R)-3-Hydroxydecanoyl-[acyl-carrier protein] <=> trans-Dec-2-enoyl-[acp] + H2O (R04535, EC 4.2.1.59). Catalysed by 3-hydroxyacyl-[acyl-carrier-protein] dehydratase: LNP22_05510, LNP22_16725; UDP-3-O-[3-hydroxymyristoyl] N-acetylglucosamine deacetylase / 3-hydroxyacyl-[acyl-carrier-protein] dehydratase: LNP22_12615.
Step 16: trans-Dec-2-enoyl-[acp] => Decanoyl-[acp]. Decanoyl-[acp] + NAD+ <=> trans-Dec-2-enoyl-[acp] + NADH + H+ (R04961, EC 1.3.1.9). Catalysed by enoyl-[acyl-carrier protein] reductase / trans-2-enoyl-CoA reductase (NAD+): LNP22_12350; enoyl-[acyl-carrier protein] reductase II: LNP22_11165.
Step 17: Decanoyl-[acp] + Malonyl-[acyl-carrier protein] => 3-Oxododecanoyl-[acp]. Decanoyl-[acp] + Malonyl-[acyl-carrier protein] <=> 3-Oxododecanoyl-[acp] + CO2 + Acyl-carrier protein (R04963, EC 2.3.1.179, 2.3.1.41). Catalysed by 3-oxoacyl-[acyl-carrier-protein] synthase I: LNP22_05540, LNP22_05555, LNP22_05620, LNP22_16730; 3-oxoacyl-[acyl-carrier-protein] synthase II: fabF.
Step 18: 3-Oxododecanoyl-[acp] => (3R)-3-Hydroxydodecanoyl-[acyl-carrier protein]. (3R)-3-Hydroxydodecanoyl-[acyl-carrier protein] + NADP+ <=> 3-Oxododecanoyl-[acp] + NADPH + H+ (R04964, EC 1.1.1.100). Catalysed by 3-oxoacyl-[acyl-carrier protein] reductase: fabG, LNP22_13065, LNP22_13075.
Step 19: (3R)-3-Hydroxydodecanoyl-[acyl-carrier protein] => trans-Dodec-2-enoyl-[acp]. (3R)-3-Hydroxydodecanoyl-[acyl-carrier protein] <=> trans-Dodec-2-enoyl-[acp] + H2O (R04965, EC 4.2.1.59). Catalysed by 3-hydroxyacyl-[acyl-carrier-protein] dehydratase: LNP22_05510, LNP22_16725; UDP-3-O-[3-hydroxymyristoyl] N-acetylglucosamine deacetylase / 3-hydroxyacyl-[acyl-carrier-protein] dehydratase: LNP22_12615.
Step 20: trans-Dodec-2-enoyl-[acp] => Dodecanoyl-[acyl-carrier protein]. Dodecanoyl-[acyl-carrier protein] + NAD+ <=> trans-Dodec-2-enoyl-[acp] + NADH + H+ (R04724, EC 1.3.1.9). Catalysed by enoyl-[acyl-carrier protein] reductase / trans-2-enoyl-CoA reductase (NAD+): LNP22_12350; enoyl-[acyl-carrier protein] reductase II: LNP22_11165.
Step 21: Dodecanoyl-[acyl-carrier protein] + Malonyl-[acyl-carrier protein] => 3-Oxotetradecanoyl-[acp]. Dodecanoyl-[acyl-carrier protein] + Malonyl-[acyl-carrier protein] <=> 3-Oxotetradecanoyl-[acp] + CO2 + Acyl-carrier protein (R04726, EC 2.3.1.179, 2.3.1.41). Catalysed by 3-oxoacyl-[acyl-carrier-protein] synthase I: LNP22_05540, LNP22_05555, LNP22_05620, LNP22_16730; 3-oxoacyl-[acyl-carrier-protein] synthase II: fabF.
Step 22: 3-Oxotetradecanoyl-[acp] => (3R)-3-Hydroxytetradecanoyl-[acyl-carrier protein]. (3R)-3-Hydroxytetradecanoyl-[acyl-carrier protein] + NADP+ <=> 3-Oxotetradecanoyl-[acp] + NADPH + H+ (R04566, EC 1.1.1.100). Catalysed by 3-oxoacyl-[acyl-carrier protein] reductase: fabG, LNP22_13065, LNP22_13075.
Step 23: (3R)-3-Hydroxytetradecanoyl-[acyl-carrier protein] => trans-Tetradec-2-enoyl-[acp]. (3R)-3-Hydroxytetradecanoyl-[acyl-carrier protein] <=> trans-Tetradec-2-enoyl-[acp] + H2O (R04568, EC 4.2.1.59). Catalysed by 3-hydroxyacyl-[acyl-carrier-protein] dehydratase: LNP22_05510, LNP22_16725; UDP-3-O-[3-hydroxymyristoyl] N-acetylglucosamine deacetylase / 3-hydroxyacyl-[acyl-carrier-protein] dehydratase: LNP22_12615.
Step 24: trans-Tetradec-2-enoyl-[acp] => Tetradecanoyl-[acp]. Tetradecanoyl-[acp] + NAD+ <=> trans-Tetradec-2-enoyl-[acp] + NADH + H+ (R04966, EC 1.3.1.9). Catalysed by enoyl-[acyl-carrier protein] reductase / trans-2-enoyl-CoA reductase (NAD+): LNP22_12350; enoyl-[acyl-carrier protein] reductase II: LNP22_11165.
Step 25: Tetradecanoyl-[acp] + Malonyl-[acyl-carrier protein] => 3-Oxohexadecanoyl-[acp]. Tetradecanoyl-[acp] + Malonyl-[acyl-carrier protein] <=> 3-Oxohexadecanoyl-[acp] + CO2 + Acyl-carrier protein (R04968, EC 2.3.1.179, 2.3.1.41). Catalysed by 3-oxoacyl-[acyl-carrier-protein] synthase I: LNP22_05540, LNP22_05555, LNP22_05620, LNP22_16730; 3-oxoacyl-[acyl-carrier-protein] synthase II: fabF.
Step 26: 3-Oxohexadecanoyl-[acp] => (3R)-3-Hydroxypalmitoyl-[acyl-carrier protein]. (3R)-3-Hydroxypalmitoyl-[acyl-carrier protein] + NADP+ <=> 3-Oxohexadecanoyl-[acp] + NADPH + H+ (R04543, EC 1.1.1.100). Catalysed by 3-oxoacyl-[acyl-carrier protein] reductase: fabG, LNP22_13065, LNP22_13075.
Step 27: (3R)-3-Hydroxypalmitoyl-[acyl-carrier protein] => trans-Hexadec-2-enoyl-[acp]. (3R)-3-Hydroxypalmitoyl-[acyl-carrier protein] <=> trans-Hexadec-2-enoyl-[acp] + H2O (R04544, EC 4.2.1.59). Catalysed by 3-hydroxyacyl-[acyl-carrier-protein] dehydratase: LNP22_05510, LNP22_16725; UDP-3-O-[3-hydroxymyristoyl] N-acetylglucosamine deacetylase / 3-hydroxyacyl-[acyl-carrier-protein] dehydratase: LNP22_12615.
Step 28: trans-Hexadec-2-enoyl-[acp] => Hexadecanoyl-[acp]. Hexadecanoyl-[acp] + NAD+ <=> trans-Hexadec-2-enoyl-[acp] + NADH + H+ (R04969, EC 1.3.1.9). Catalysed by enoyl-[acyl-carrier protein] reductase / trans-2-enoyl-CoA reductase (NAD+): LNP22_12350; enoyl-[acyl-carrier protein] reductase II: LNP22_11165.

[Fatty acid biosynthesis, initiation (module M00082, complete in this genome)]
Step 1: Acetyl-CoA => Malonyl-CoA. ATP + Acetyl-CoA + HCO3- <=> ADP + Orthophosphate + Malonyl-CoA (R00742, EC 6.4.1.2). Catalysed by acetyl-CoA carboxylase, biotin carboxylase subunit: accC (LNP22_03655); acetyl-CoA carboxylase carboxyl transferase subunit alpha: LNP22_00260; acetyl-CoA carboxylase carboxyl transferase subunit beta: accD (LNP22_07140); acetyl-CoA carboxylase biotin carboxyl carrier protein: accB (LNP22_03660).
Step 2: Malonyl-CoA => Malonyl-[acyl-carrier protein]. Malonyl-CoA + Acyl-carrier protein <=> CoA + Malonyl-[acyl-carrier protein] (R01626, EC 2.3.1.39). Catalysed by [acyl-carrier-protein] S-malonyltransferase: fabD (LNP22_08390).
Step 3: From the substrate of step 1: Acetyl-CoA => Acetyl-[acyl-carrier protein]. Reaction R01624. No gene is listed for this step.
Step 4: Acetyl-[acyl-carrier protein] + Malonyl-[acyl-carrier protein] => Acetoacetyl-[acp]. Reaction R04355 (LNP22_05540, LNP22_05555, LNP22_05620, LNP22_16730, fabF), as in step 1 of module M00083.
Alternative to steps 3-4: Acetyl-CoA + Malonyl-[acyl-carrier protein] => Acetoacetyl-[acp]. Acetyl-CoA + Malonyl-[acyl-carrier protein] <=> Acetoacetyl-[acp] + CoA + CO2 (R10707, EC 2.3.1.180). Catalysed by 3-oxoacyl-[acyl-carrier-protein] synthase III: LNP22_01590, LNP22_02555, LNP22_03665, LNP22_05595.

[beta-Oxidation (module M00087, partly present)]
Step 1: Palmitoyl-CoA => trans-Hexadec-2-enoyl-CoA. Palmitoyl-CoA + FAD <=> trans-Hexadec-2-enoyl-CoA + FADH2 (R01279, EC 1.3.3.6). Catalysed by acyl-CoA oxidase: LNP22_14985.
Step 2: trans-Hexadec-2-enoyl-CoA <=> (S)-3-Hydroxyhexadecanoyl-CoA. Reaction R04738. No gene is listed for this step.
Step 3: (S)-3-Hydroxyhexadecanoyl-CoA <=> 3-Oxopalmitoyl-CoA. (S)-3-Hydroxyhexadecanoyl-CoA + NAD+ <=> 3-Oxopalmitoyl-CoA + NADH + H+ (R04737, EC 1.1.1.35). Catalysed by 3-hydroxyacyl-CoA dehydrogenase: LNP22_17165.
Step 4: 3-Oxopalmitoyl-CoA <=> Tetradecanoyl-CoA + Acetyl-CoA. Tetradecanoyl-CoA + Acetyl-CoA <=> CoA + 3-Oxopalmitoyl-CoA (R03991, EC 2.3.1.16). Catalysed by acetyl-CoA acyltransferase: LNP22_17175.
Step 5: Tetradecanoyl-CoA => trans-Tetradec-2-enoyl-CoA. Tetradecanoyl-CoA + FAD <=> trans-Tetradec-2-enoyl-CoA + FADH2 (R03990, EC 1.3.3.6). Catalysed by acyl-CoA oxidase: LNP22_14985.
Step 6: trans-Tetradec-2-enoyl-CoA <=> (S)-3-Hydroxytetradecanoyl-CoA. Reaction R04740. No gene is listed for this step.
Step 7: (S)-3-Hydroxytetradecanoyl-CoA <=> 3-Oxotetradecanoyl-CoA. (S)-3-Hydroxytetradecanoyl-CoA + NAD+ <=> 3-Oxotetradecanoyl-CoA + NADH (R04739, EC 1.1.1.35). Catalysed by 3-hydroxyacyl-CoA dehydrogenase: LNP22_17165.
Step 8: 3-Oxotetradecanoyl-CoA <=> Lauroyl-CoA + Acetyl-CoA. Lauroyl-CoA + Acetyl-CoA <=> CoA + 3-Oxotetradecanoyl-CoA (R03858, EC 2.3.1.16). Catalysed by acetyl-CoA acyltransferase: LNP22_17175.
Step 9: Lauroyl-CoA => 2-trans-Dodecenoyl-CoA. Lauroyl-CoA + FAD <=> 2-trans-Dodecenoyl-CoA + FADH2 (R03857, EC 1.3.3.6). Catalysed by acyl-CoA oxidase: LNP22_14985.
Step 10: 2-trans-Dodecenoyl-CoA <=> (S)-3-Hydroxydodecanoyl-CoA. Reaction R04170. No gene is listed for this step.
Step 11: (S)-3-Hydroxydodecanoyl-CoA <=> 3-Oxododecanoyl-CoA. (S)-3-Hydroxydodecanoyl-CoA + NAD+ <=> 3-Oxododecanoyl-CoA + NADH + H+ (R04741, EC 1.1.1.35). Catalysed by 3-hydroxyacyl-CoA dehydrogenase: LNP22_17165.
Step 12: 3-Oxododecanoyl-CoA <=> Decanoyl-CoA + Acetyl-CoA. Decanoyl-CoA + Acetyl-CoA <=> CoA + 3-Oxododecanoyl-CoA (R04742, EC 2.3.1.16). Catalysed by acetyl-CoA acyltransferase: LNP22_17175.
Step 13: Decanoyl-CoA => trans-Dec-2-enoyl-CoA. Decanoyl-CoA + FAD <=> trans-Dec-2-enoyl-CoA + FADH2 (R04754, EC 1.3.3.6). Catalysed by acyl-CoA oxidase: LNP22_14985.
Step 14: trans-Dec-2-enoyl-CoA <=> (S)-Hydroxydecanoyl-CoA. Reaction R04744. No gene is listed for this step.
Step 15: (S)-Hydroxydecanoyl-CoA <=> 3-Oxodecanoyl-CoA. (S)-Hydroxydecanoyl-CoA + NAD+ <=> 3-Oxodecanoyl-CoA + NADH + H+ (R04743, EC 1.1.1.35). Catalysed by 3-hydroxyacyl-CoA dehydrogenase: LNP22_17165.
Step 16: 3-Oxodecanoyl-CoA <=> Octanoyl-CoA + Acetyl-CoA. Octanoyl-CoA + Acetyl-CoA <=> CoA + 3-Oxodecanoyl-CoA (R03778, EC 2.3.1.16). Catalysed by acetyl-CoA acyltransferase: LNP22_17175.
Step 17: Octanoyl-CoA => trans-Oct-2-enoyl-CoA. Octanoyl-CoA + FAD <=> trans-Oct-2-enoyl-CoA + FADH2 (R03777, EC 1.3.3.6). Catalysed by acyl-CoA oxidase: LNP22_14985.
Step 18: trans-Oct-2-enoyl-CoA <=> (S)-3-Hydroxyoctanoyl-CoA. Reaction R04746. No gene is listed for this step.
Step 19: (S)-3-Hydroxyoctanoyl-CoA <=> 3-Oxooctanoyl-CoA. (S)-3-Hydroxyoctanoyl-CoA + NAD+ <=> 3-Oxooctanoyl-CoA + NADH + H+ (R04745, EC 1.1.1.35). Catalysed by 3-hydroxyacyl-CoA dehydrogenase: LNP22_17165.
Step 20: 3-Oxooctanoyl-CoA <=> Hexanoyl-CoA + Acetyl-CoA. Hexanoyl-CoA + Acetyl-CoA <=> CoA + 3-Oxooctanoyl-CoA (R04747, EC 2.3.1.16). Catalysed by acetyl-CoA acyltransferase: LNP22_17175.
Step 21: Hexanoyl-CoA => trans-Hex-2-enoyl-CoA. Hexanoyl-CoA + FAD <=> trans-Hex-2-enoyl-CoA + FADH2 (R04751, EC 1.3.3.6). Catalysed by acyl-CoA oxidase: LNP22_14985.
Step 22: trans-Hex-2-enoyl-CoA <=> (S)-Hydroxyhexanoyl-CoA. Reaction R04749. No gene is listed for this step.
Step 23: (S)-Hydroxyhexanoyl-CoA <=> 3-Oxohexanoyl-CoA. (S)-Hydroxyhexanoyl-CoA + NAD+ <=> 3-Oxohexanoyl-CoA + NADH + H+ (R04748, EC 1.1.1.35). Catalysed by 3-hydroxyacyl-CoA dehydrogenase: LNP22_17165.
Step 24: 3-Oxohexanoyl-CoA <=> Butanoyl-CoA + Acetyl-CoA. Acetyl-CoA + Butanoyl-CoA <=> CoA + 3-Oxohexanoyl-CoA (R01177, EC 2.3.1.16, 2.3.1.9). Catalysed by acetyl-CoA C-acetyltransferase: LNP22_12950, LNP22_17615; acetyl-CoA acyltransferase: LNP22_17175.
Step 25: Butanoyl-CoA <=> Crotonoyl-CoA. Butanoyl-CoA + FAD <=> FADH2 + Crotonoyl-CoA (R01175, EC 1.3.3.6). Catalysed by acyl-CoA oxidase: LNP22_14985.
Step 26: Crotonoyl-CoA <=> (S)-3-Hydroxybutanoyl-CoA. Reaction R03026. No gene is listed for this step.
Step 27: (S)-3-Hydroxybutanoyl-CoA <=> Acetoacetyl-CoA. (S)-3-Hydroxybutanoyl-CoA + NAD+ <=> Acetoacetyl-CoA + NADH + H+ (R01975, EC 1.1.1.35). Catalysed by 3-hydroxyacyl-CoA dehydrogenase: LNP22_17165.
Step 28: Acetoacetyl-CoA <=> Acetyl-CoA. 2 Acetyl-CoA <=> CoA + Acetoacetyl-CoA (R00238, EC 2.3.1.16, 2.3.1.9). Catalysed by acetyl-CoA C-acetyltransferase: LNP22_12950, LNP22_17615; acetyl-CoA acyltransferase: LNP22_17175.

[Further reactions]
(6Z,9Z,12Z,15Z,18Z,21Z)-Tetracosahexaenoyl-CoA => (2E,6Z,9Z,12Z,15Z,18Z,21Z)-Tetracosaheptaenoyl-CoA. (6Z,9Z,12Z,15Z,18Z,21Z)-Tetracosahexaenoyl-CoA + Oxygen <=> (2E,6Z,9Z,12Z,15Z,18Z,21Z)-Tetracosaheptaenoyl-CoA + Hydrogen peroxide (R07934, EC 1.3.3.6). Catalysed by acyl-CoA oxidase: LNP22_14985.
(6Z,9Z,12Z,15Z,18Z)-Tetracosapentaenoyl-CoA => (2E,6Z,9Z,12Z,15Z,18Z)-Tetracosahexaenoyl-CoA. (6Z,9Z,12Z,15Z,18Z)-Tetracosapentaenoyl-CoA + Oxygen <=> (2E,6Z,9Z,12Z,15Z,18Z)-Tetracosahexaenoyl-CoA + Hydrogen peroxide (R07950, EC 1.3.3.6). Catalysed by acyl-CoA oxidase: LNP22_14985.
Hexadecanoic acid => Palmitoyl-CoA. ATP + Hexadecanoic acid + CoA <=> AMP + Palmitoyl-CoA + Diphosphate (R01280, EC 6.2.1.3). Catalysed by long-chain-fatty-acid---CoA ligase: LNP22_17065.
Hexadecanoyl-[acp] => 3-Oxostearoyl-[acp]. Hexadecanoyl-[acp] + Malonyl-[acyl-carrier protein] <=> 3-Oxostearoyl-[acp] + Acyl-carrier protein + CO2 (R07762, EC 2.3.1.179, 2.3.1.41). Catalysed by 3-oxoacyl-[acyl-carrier-protein] synthase I: LNP22_05540, LNP22_05555, LNP22_05620, LNP22_16730; 3-oxoacyl-[acyl-carrier-protein] synthase II: fabF.
3-Oxostearoyl-[acp] => (3R)-3-Hydroxyoctadecanoyl-[acyl-carrier protein]. 3-Oxostearoyl-[acp] + NADPH + H+ <=> (3R)-3-Hydroxyoctadecanoyl-[acyl-carrier protein] + NADP+ (R07763, EC 1.1.1.100). Catalysed by 3-oxoacyl-[acyl-carrier protein] reductase: fabG, LNP22_13065, LNP22_13075.
(3R)-3-Hydroxyoctadecanoyl-[acyl-carrier protein] => (2E)-Octadecenoyl-[acp]. (3R)-3-Hydroxyoctadecanoyl-[acyl-carrier protein] <=> (2E)-Octadecenoyl-[acp] + H2O (R07764, EC 2.3.1.-, 4.2.1.-). Catalysed by 3-hydroxyacyl-[acyl-carrier-protein] dehydratase: LNP22_05510, LNP22_16725.
(2E)-Octadecenoyl-[acp] => Octadecanoyl-[acyl-carrier protein]. (2E)-Octadecenoyl-[acp] + NADH + H+ <=> Octadecanoyl-[acyl-carrier protein] + NAD+ (R07765, EC 1.3.1.9). Catalysed by enoyl-[acyl-carrier protein] reductase II: LNP22_11165.
Links Octadecanoyl-[acyl-carrier protein] and Oleoyl-[acyl-carrier protein]. Octadecanoyl-[acyl-carrier protein] + 2 Reduced ferredoxin + Oxygen + 2 H+ <=> Oleoyl-[acyl-carrier protein] + 2 Oxidized ferredoxin + 2 H2O (R03370, EC 1.14.19.2). Catalysed by acyl-[acyl-carrier protein] desaturase: LNP22_04955.

[Modules complete in this genome]
beta-Oxidation, acyl-CoA synthesis (M00086)
Fatty acid biosynthesis, initiation (M00082)
Fatty acid biosynthesis, elongation (M00083)
